Path2Models BMID000000141297: Propanoate metabolism
Organism: Escherichia coli O26:H11 (strain 11368 / EHEC)
21 reactions and 44 genes.
The model assigns no subsystems; reactions are grouped by the KEGG pathway of their KEGG reaction, so a group may be only a fragment of its pathway. Arrows are two-way because the pipeline did not curate directions.

- CoA + acetoacetyl-CoA(4-) <-> 2 acetyl-CoA(4-) in the intracellular. Acetyl-CoA:acetyl-CoA C-acetyltransferase (EC 2.3.1.16, 2.3.1.9), encoded by ECO26_3917.
- H(+) + malonyl-CoA(5-) + ADP + phosphate <-> acetyl-CoA(4-) + ATP + bicarbonate in the intracellular. Acetyl-CoA:carbon-dioxide ligase (ADP-forming) (EC 6.4.1.2), encoded by ECO26_0187 or ECO26_3304 or ECO26_4353 or ECO26_4354.
- H2O + acryloyl-CoA(4-) <-> 3-hydroxypropanoyl-CoA(4-) in the intracellular. 3-Hydroxypropionyl-CoA hydro-lyase (EC 4.2.1.116, 4.2.1.17), encoded by ECO26_1997 or ECO26_3328 or ECO26_4741 or MetaCyc_GCY7_382_MONOMER.
- 3-oxopropanoate + L-glutamate <-> beta-alanine zwitterion + 2-oxoglutarate in the intracellular. beta-alanine:2-oxoglutarate aminotransferase (EC 2.6.1.19, 2.6.1.55), encoded by ECO26_1869 or ECO26_3731 or MetaCyc_GCY7_1922_MONOMER or MetaCyc_GCY7_3841_MONOMER.
- 3-oxopropanoate + L-alanine zwitterion <-> beta-alanine zwitterion + pyruvate in the intracellular. L-Alanine:3-oxopropanoate aminotransferase (EC 2.6.1.18), encoded by ECO26_1869 or ECO26_3731.
- pyruvate + succinate(2-) <-> (2S,3R)-3-hydroxybutane-1,2,3-tricarboxylate in the intracellular. (2S,3R)-3-hydroxybutane-1,2,3-tricarboxylate pyruvate-lyase (succinate-forming) (EC 4.1.3.30), encoded by ECO26_0369 or MetaCyc_GCY7_379_MONOMER.
- (2S,3R)-3-hydroxybutane-1,2,3-tricarboxylate <-> (Z)-but-2-ene-1,2,3-tricarboxylate + H2O in the intracellular. (2S,3R)-3-Hydroxybutane-1,2,3-tricarboxylate hydro-lyase (EC 4.2.1.99), encoded by ECO26_0120 or MetaCyc_GCY7_121_MONOMER.
- (2R,3S)-2-methylcitrate <-> (Z)-but-2-ene-1,2,3-tricarboxylate + H2O in the intracellular. 2-Hydroxybutane-1,2,3-tricarboxylate hydro-lyase (EC 4.2.1.79), encoded by ECO26_0371.
- methylglyoxal + phosphate <-> glycerone phosphate in the intracellular. glycerone-phosphate phosphate-lyase (methylglyoxal-forming) (EC 4.2.3.3), encoded by ECO26_1090 or MetaCyc_GCY7_1121_MONOMER.
- H(+) + NADH(2-) + (S)-lactaldehyde <-> propane-1,2-diol + NAD(+) in the intracellular. Propane-1,2-diol:NAD+ oxidoreductase (EC 1.1.1.77), encoded by ECO26_3869.
- H(+) + NADH(2-) + propanal <-> propan-1-ol + NAD(+) in the intracellular. Propane-1,3-diol:NAD+ 1-oxidoreductase (EC 1.1.1.1, 1.1.1.202), encoded by MetaCyc_GCY7_402_MONOMER or MetaCyc_GCY7_1802_MONOMER or MetaCyc_GCY7_2134_MONOMER or MetaCyc_GCY7_3592_MONOMER or MetaCyc_GCY7_4246_MONOMER or MetaCyc_GCY7_4832_MONOMER or MetaCyc_GCY7_5180_MONOMER or MetaCyc_GCY7_5624_MONOMER.
- ATP + propionate <-> propanoyl phosphate + ADP in the intracellular. ATP:propanoate phosphotransferase (EC 2.7.2.1, 2.7.2.15), encoded by ECO26_4220 or ECO26_3284 or MetaCyc_GCY7_4354_MONOMER.
- CoA + propanoyl phosphate <-> propionyl-CoA(4-) + phosphate in the intracellular. propanoyl-CoA:phosphate propanoyltransferase (EC 2.3.1.8, 2.3.1.n10), encoded by ECO26_3285.
- formate + propionyl-CoA(4-) <-> CoA + 2-oxobutanoate in the intracellular. propanoyl-CoA:formate C-propanoyltransferase (EC 2.3.1.54), encoded by ECO26_0950 or ECO26_1029 or ECO26_4219 or ECO26_5068.
- H(+) + (S)-methylmalonyl-CoA(5-) <-> CO(2) + propionyl-CoA(4-) in the intracellular. (S)-methylmalonyl-CoA carboxy-lyase (propanoyl-CoA-forming) (EC 4.1.1.41), encoded by ECO26_4006.
- H(+) + AMP + propionyl-CoA(4-) <-> CoA + propanoyl-AMP(1-) in the intracellular. Propionyladenylate:CoA propionyltransferase (EC 6.2.1.1, 6.2.1.17), encoded by ECO26_0372 or ECO26_5187.
- H(+) + ATP + propionate <-> diphosphate(3-) + propanoyl-AMP(1-) in the intracellular. ATP:propanoate adenylyltransferase (EC 2.8.3.1, 6.2.1.1, 6.2.1.17), encoded by ECO26_0372 or ECO26_5187.
- H2O + oxaloacetate + propionyl-CoA(4-) <-> H(+) + (2R,3S)-2-methylcitrate + CoA in the intracellular. propanoyl-CoA:oxaloacetate C-propanoyltransferase (thioester-hydrolysing, 1-carboxyethyl-forming) (EC 2.3.3.5, 4.1.3.31), encoded by ECO26_0370.
- ADP + phosphate + succinyl-CoA(5-) <-> CoA + succinate(2-) + ATP in the intracellular. Succinate:CoA ligase (ADP-forming) (EC 6.2.1.4, 6.2.1.5), encoded by ECO26_0788 or ECO26_0789.
- H(+) + CoA + succinate(2-) + GTP <-> GDP(2-) + phosphate + succinyl-CoA(5-) in the intracellular. Succinate:CoA ligase (GDP-forming) (EC 6.2.1.4), encoded by ECO26_0788 or ECO26_0789.
- succinyl-CoA(5-) <-> (R)-methylmalonyl-CoA(5-) in the intracellular. (R)-Methylmalonyl-CoA CoA-carbonylmutase (EC 5.4.99.2), encoded by ECO26_4004.

Genes: ECO26_0788, ECO26_0789, ECO26_3917, ECO26_4004, ECO26_1997, ECO26_3328, ECO26_4741, MetaCyc_GCY7_382_MONOMER, ECO26_1869, ECO26_3731, MetaCyc_GCY7_1922_MONOMER, MetaCyc_GCY7_3841_MONOMER, ECO26_1090, MetaCyc_GCY7_1121_MONOMER, ECO26_3869, ECO26_0187, ECO26_3304, ECO26_4353, ECO26_4354, ECO26_3285, ECO26_0950, ECO26_1029, ECO26_4219, ECO26_5068, ECO26_4220, ECO26_3284, MetaCyc_GCY7_4354_MONOMER, ECO26_0371, ECO26_0120, MetaCyc_GCY7_121_MONOMER, ECO26_4006, ECO26_0372, ECO26_5187, ECO26_0369, MetaCyc_GCY7_379_MONOMER, ECO26_0370, MetaCyc_GCY7_402_MONOMER, MetaCyc_GCY7_1802_MONOMER, MetaCyc_GCY7_2134_MONOMER, MetaCyc_GCY7_3592_MONOMER, MetaCyc_GCY7_4246_MONOMER, MetaCyc_GCY7_4832_MONOMER, MetaCyc_GCY7_5180_MONOMER, MetaCyc_GCY7_5624_MONOMER